# Benzoate degradation I (SMP0525739)

Organism: Bacteroides plebeius
Category: Metabolite Pathway / Metabolic
Propagated by homology from SMP0246328

## Summary
Benzoate, an environmental pollutant, is utilized by bacteria such as Aromatoleum aromaticum to yield energy and carbon. While the precise transport mechanisms remain under research, it is proposed that benzoate is transported across the cell membrane passively or actively via transport proteins such as permeases and porins. Benzoate is then converted to benzoyl-CoA by benzoate-CoA ligase. Benzoyl-CoA then undergoes further degradation, catalyzed by enzymes like benzoyl-CoA reductase, leading to the formation of intermediate cyclohexane compounds which are ultimately converted into central metabolites that can enter the citrate cycle for further energy generation